Model Exported from COBRA Toolbox (Ampholyt/ppa-yli-comparison), a genome-scale metabolic model of Yarrowia lipolytica CLIB122: subsystems with one or two reactions

pyruvate metabolism
1. pyruvate dehydrogenase complex (R0378)
   NAD+ + Pyruvate + CoA -> NADH + Acetyl-CoA + CO2  (cytoplasm)
   Genes: YALI0E27005g

Maintenance
1. ATP phosphohydrolase (R0542), EC 3.6.1.5
   H2O + ATP -> H+ + ADP + Orthophosphate  (cytoplasm)
   Genes: YALI0A09900g and YALI0A11143g and YALI0B03982g and YALI0B06831g and YALI0B21527g and YALI0D00583g and YALI0D11814g and YALI0D12584g and YALI0D17490g and YALI0D22022g and YALI0E08617g and YALI0E09933g and YALI0E11355g and YALI0E16192g and YALI0E27346g and YALI0E31471g and YALI0F02893g and YALI0F03179g and YALI0F04774g and YALI0F09405g and YALI0F15631g and YALI0F16181g and YALI0F20306g and YALI0F24475g and YALI0F31119g

Transport, mitochondrial
1. glyoxylate mitochondrial transport (R1075)
   Glyoxylate [cytoplasm] <-> Glyoxylate [mitochondrion]

Glycerolipid Metabolism
1. Glycerol dehydrogenase (NADP-dependent) (R1316)
   NADP+ + Glycerol -> H+ + NADPH + Glycerone  (cytoplasm)